2702.104 (emmamglass/bacterialvaginosis_interactions): Streptomycin biosynthesis
Organism: Gardnerella vaginalis
6 reactions and 9 genes.
The model file names no subsystems; reactions are grouped by the subsystem or pathway that their identifiers have in BiGG, VMH, KEGG or MetaCyc, so a group may be only a fragment of its pathway.
The model names genes by KEGG entries, such as gvh:HMPREF9231_1287. These are probably homologs, not this organism's own genes.

reaction | equation | compartment | EC | gene rule | PMID
1D-myo-inositol-3-phosphate lyase (isomerizing) | 6-O-phosphonato-alpha-D-glucopyranose → Inositol 3-phosphate | cytosol | 5.5.1.4 | gvh:HMPREF9231_1287 | -
Myo-Inositol-1(Or 4)-Monophosphatase | Inositol 3-phosphate + H2O → Phosphate + L-Inositol | cytosol | 3.1.3.25 | gvg:HMPREF0421_20796 | -
Hexokinase | ATP + D-Glucose ⇌ ADP + H+ + D-glucose-6-phosphate | cytosol | 2.7.1.1, 2.7.1.2 | gvh:HMPREF9231_0053 or tto:Thethe_01622 or art:Arth_0580 or gvg:HMPREF0421_20897 | -
Dttp:Alpha-D-Glucose-1-Phosphate Thymidylyltransferase | TTP + Glucose-1-phosphate ⇌ PPi + dTDPglucose | cytosol | 2.7.7.24 | gvg:HMPREF0421_20399 | -
Dtdp-Glucose 4,6-Dehydratase | dTDPglucose → H2O + dTDP-4-oxo-6-deoxy-D-glucose | cytosol | 4.2.1.46 | gvh:HMPREF9231_1155 | -
dTDP-4-dehydro-6-deoxy-D-glucose 3,5-epimerase | dTDP-4-oxo-6-deoxy-D-glucose ⇌ dTDP-4-oxo-L-rhamnose | cytosol | 5.1.3.13 | mhos:CXR34_13810 | -

Genes: gvg:HMPREF0421_20796, gvh:HMPREF9231_1287, mhos:CXR34_13810, gvh:HMPREF9231_1155, gvh:HMPREF9231_0053, tto:Thethe_01622, art:Arth_0580, gvg:HMPREF0421_20897, gvg:HMPREF0421_20399